Transport, Outer Membrane Porin in an organism or community that the file does not name
Subsystem of ModelinRefCondition_phllqne_c (bgoli/cbmpy-dev), a genome-scale metabolic model of an organism or community that the file does not name. It holds 44 reactions.
The model file names no subsystems; reactions are grouped by the subsystem or pathway that their identifiers have in BiGG, VMH, KEGG or MetaCyc, so a group may be only a fragment of its pathway.

1. calcium (Ca+2) transport via diffusion (extracellular to periplasm) (CA2tex), EC 3.6.3.8
   Calcium [extracellular space] <-> Calcium [periplasm]

2. L-glutamate transport via diffusion (extracellular to periplasm) (GLUtex)
   L-Glutamate [extracellular space] <-> L-Glutamate [periplasm]

3. Glycine transport via diffusion (extracellular to periplasm) (GLYtex)
   Glycine [extracellular space] <-> Glycine [periplasm]

4. L-glutamine transport via diffusion (extracellular to periplasm) (GLNtex)
   L-Glutamine [extracellular space] <-> L-Glutamine [periplasm]

5. iron (II) transport via diffusion (extracellular to periplasm) (FE2tex)
   Fe2+ [extracellular space] <-> Fe2+ [periplasm]

6. molybdate transport via diffusion (extracellular to periplasm) (MOBDtex)
   Molybdate [extracellular space] <-> Molybdate [periplasm]

7. H2O transport via diffusion (extracellular to periplasm) (H2Otex)
   H2O [extracellular space] <-> H2O [periplasm]

8. proton transport via diffusion (extracellular to periplasm) (Htex)
   H+ [extracellular space] <-> H+ [periplasm]

9. Malate transport via diffusion (extracellular to periplasm) (MALtex)
   L-Malate [extracellular space] <-> L-Malate [periplasm]

10. pyruvate transport via diffusion (extracellular to periplasm) (PYRtex)
   Pyruvate [extracellular space] <-> Pyruvate [periplasm]

11. alpha-ketoglutarate transport via diffusion (extracellular to periplasm) (AKGtex)
   2-Oxoglutarate [extracellular space] <-> 2-Oxoglutarate [periplasm]

12. hydrogen transport (H2tex)
   H2 [extracellular space] <-> H2 [periplasm]

13. sucrose transport transport via diffusion (extracellular to periplasm) (SUCRtex)
   Sucrose [extracellular space] <-> Sucrose [periplasm]

14. glucose transport via diffusion (extracellular to periplasm) (GLCtex)
   D-Glucose [extracellular space] <-> D-Glucose [periplasm]

15. L-leucine transport via diffusion (extracellular to periplasm) (LEUtex)
   L-Leucine [extracellular space] <-> L-Leucine [periplasm]

16. copper (Cu+2) transport via diffusion (extracellular to periplasm) (CU2tex)
   Cu2+ [extracellular space] <-> Cu2+ [periplasm]

17. L-alanine transport via diffusion (extracellular to periplasm) (ALAtex)
   L-Alanine [extracellular space] <-> L-Alanine [periplasm]

18. ammonia transport via diffusion (extracellular to periplasm) (NH4tex)
   Ammonium [extracellular space] <-> Ammonium [periplasm]

19. L-arginine transport via diffusion (extracellular to periplasm) (ARGtex)
   L-Arginine [extracellular space] <-> L-Arginine [periplasm]

20. sulfate transport via diffusion (extracellular to periplasm) (SO4tex)
   Sulfate [extracellular space] <-> Sulfate [periplasm]

21. spermidine transport via diffusion (extracellular to periplasm) (SPMDtex)
   Spermidine [extracellular space] <-> Spermidine [periplasm]

22. L-proline transport via diffusion (extracellular to periplasm) (PROtex)
   L-Proline [extracellular space] <-> L-Proline [periplasm]

23. putrescine transport via diffusion (extracellular to periplasm) (PTRCtex)
   Putrescine [extracellular space] <-> Putrescine [periplasm]

24. Ethanol transport via diffusion (extracellular to periplasm) (ETOHtex)
   Ethanol [extracellular space] <-> Ethanol [periplasm]

25. L-histidine transport via diffusion (extracellular to periplasm) (HIStex)
   L-Histidine [extracellular space] <-> L-Histidine [periplasm]

26. oxygen transport via diffusion (extracellular to periplasm) (O2tex)
   O2 [extracellular space] <-> O2 [periplasm]

27. iron (III) transport via diffusion (extracellular to periplasm) (FE3tex)
   Fe3+ [extracellular space] <-> Fe3+ [periplasm]

28. acetate transport via diffusion (extracellular to periplasm) (ACtex)
   Acetate [extracellular space] <-> Acetate [periplasm]

29. Manganese (Mn+2) transport via diffusion (extracellular to periplasm) (MNtex)
   Mn2+ [extracellular space] <-> Mn2+ [periplasm]

30. sodium transport via diffusion (extracellular to periplasm) (NAtex)
   Sodium [extracellular space] <-> Sodium [periplasm]

31. L-lysine transport via diffusion (extracellular to periplasm) (LYStex)
   L-Lysine [extracellular space] <-> L-Lysine [periplasm]

32. Urea transport via diffusion (extracellular to periplasm) (UREAtex)
   Urea [extracellular space] <-> Urea [periplasm]

33. nitrate transport via diffusion (extracellular to periplasm) (NO3tex)
   Nitrate [extracellular space] <-> Nitrate [periplasm]

34. fumarate transport via diffusion (extracellular to periplasm) (FUMtex)
   Fumarate [extracellular space] <-> Fumarate [periplasm]

35. D-fructose transport via diffusion (extracellular to periplasm) (FRUtex)
   D-Fructose [extracellular space] <-> D-Fructose [periplasm]

36. cobalt (Co+2) transport via diffusion (extracellular to periplasm) (COBALT2tex)
   Co2+ [extracellular space] <-> Co2+ [periplasm]

37. succinate transport via diffusion (extracellular to periplasm) (SUCCtex)
   Succinate [extracellular space] <-> Succinate [periplasm]

38. Cyanate transport via diffusion (extracellular to periplasm) (CYNTtex)
   Cyanate [extracellular space] <-> Cyanate [periplasm]

39. phosphate transport via diffusion (extracellular to periplasm) (PItex)
   Phosphate [extracellular space] <-> Phosphate [periplasm]

40. citrate transport via diffusion (extracellular to periplasm) (CITtex)
   Citrate [extracellular space] <-> Citrate [periplasm]

41. L-serine transport via diffusion (extracellular to periplasm) (SERtex)
   L-Serine [extracellular space] <-> L-Serine [periplasm]

42. CO2 transport via diffusion (extracellular to periplasm) (CO2tex)
   CO2 [extracellular space] <-> CO2 [periplasm]

43. zinc (Zn+2) transport via diffusion (extracellular to periplasm) (Zn2tex)
   Zinc [extracellular space] <-> Zinc [periplasm]

44. magnesium (Mg+2) transport via diffusion (extracellular to periplasm) (MG2tex)
   magnesium [extracellular space] <-> magnesium [periplasm]